One subsystem of Gut microbiome atlas model msp_1788, a genome-scale metabolic model of Lachnoanaerobaculum saburreum 2 (metagenomic species pangenome msp_1788): 8 reactions.
The model file names no subsystems; reactions are grouped by the subsystem or pathway that their identifiers have in BiGG, VMH, KEGG or MetaCyc, so a group may be only a fragment of its pathway.

reaction | equation | compartment | EC | gene rule | PMID
L-Lysine 2,3-aminomutase | L-Lysine ⇌ L-beta-Lysine | cytosol | 5.4.3.2 | - | -
(3S)-3,6-Diaminohexanoate 5,6-aminomutase | L-beta-Lysine ⇌ (3S,5S)-3,5-Diaminocaproate | cytosol | 5.4.3.3 | - | -
L-Lysine carboxy-lyase | L-Lysine + H+ → CO2 + Cadaverine | cytosol | 4.1.1.18 | - | -
Butanoyl-CoA:acetoacetate CoA-transferase | Butyryl-CoA + Acetoacetate ⇌ Butyrate + Acetoacetyl-CoA | cytosol | 2.8.3.9 | - | -
L-3-Aminobutyryl-CoA ammonia-lyase | L-3-Aminobutyryl-CoA → NH3 + Crotonyl-CoA | cytosol | 4.3.1.14 | - | -
4-Trimethylammoniobutanal:NAD+ 1-oxidoreductase | H2O + NAD + 4-Trimethylammoniobutanal → NADH + 2 H+ + gamma-butyrobetaine | cytosol | 1.2.1.3, 1.2.1.47 | - | -
5,10-Methylenetetrahydrofolate:glycine hydroxymethyltransferase | Glycine + 4-Trimethylammoniobutanal ⇌ 3-Hydroxy-N6,N6,N6-trimethyl-L-lysine | cytosol | 2.1.2.1, 4.1.2.- | - | -
L-erythro-3,5-diaminohexanoate:NAD+ oxidoreductase (deaminating) | NADH + NH3 + H+ + (S)-5-Amino-3-oxohexanoate → H2O + NAD + (3S,5S)-3,5-Diaminocaproate | cytosol | 1.4.1.11 | - | -

Subsystem: Lysine degradation